Pathway: Metabolic pathways - Halobacterium litoreum (part 1 of 5)
KEGG pathway hlu01100
Organism: Halobacterium litoreum (Prokaryotes > Archaea > Methanobacteriota > Halobacterium)
Derived from the reference map by orthology, which does not show that the pathway is active here.
Class: Pathway map

## Citrate cycle (TCA cycle, Krebs cycle) (module M00009, complete in this genome)
(1) Acetyl-CoA + Oxaloacetate <=> Citrate. Citrate + CoA <=> Acetyl-CoA + H2O + Oxaloacetate (R00351, EC 2.3.3.1, 2.3.3.5). Catalysed by citrate synthase: LT972_00965, LT972_04220.
(2) Citrate <=> Isocitrate. Citrate <=> cis-Aconitate + H2O (R01325, EC 4.2.1.3). Catalysed by aconitate hydratase: LT972_13035. Then: Isocitrate <=> cis-Aconitate + H2O (R01900, EC 4.2.1.3). Catalysed by aconitate hydratase: LT972_13035. Alternatively: Citrate <=> Isocitrate (R01324, EC 4.2.1.3). Catalysed by aconitate hydratase: LT972_13035.
(3) Isocitrate <=> 2-Oxoglutarate. Isocitrate + NADP+ <=> Oxalosuccinate + NADPH + H+ (R01899, EC 1.1.1.42). Catalysed by isocitrate dehydrogenase: icd (LT972_02070). Then: Oxalosuccinate <=> 2-Oxoglutarate + CO2 (R00268, EC 1.1.1.42). Catalysed by isocitrate dehydrogenase: icd. Alternatively: Isocitrate + NADP+ <=> 2-Oxoglutarate + CO2 + NADPH + H+ (R00267, EC 1.1.1.42). Catalysed by isocitrate dehydrogenase: icd.
(4) 2-Oxoglutarate + Enzyme N6-(lipoyl)lysine => [Dihydrolipoyllysine-residue succinyltransferase] S-succinyldihydrolipoyllysine. Reaction R00621 then R03316 or R01700. No gene is listed for this step.
(5) [Dihydrolipoyllysine-residue succinyltransferase] S-succinyldihydrolipoyllysine => Succinyl-CoA + Enzyme N6-(dihydrolipoyl)lysine. Reaction R02570. No gene is listed for this step.
(6) Enzyme N6-(dihydrolipoyl)lysine <=> Enzyme N6-(lipoyl)lysine. Enzyme N6-(dihydrolipoyl)lysine + NAD+ <=> Enzyme N6-(lipoyl)lysine + NADH + H+ (R07618, EC 1.8.1.4). Catalysed by dihydrolipoyl dehydrogenase: lpdA (LT972_12110), lpdA (LT972_13445).
* Alternative to steps 4-5: 2-Oxoglutarate <=> Succinyl-CoA. 2 Reduced ferredoxin + Succinyl-CoA + CO2 + 2 H+ <=> 2 Oxidized ferredoxin + 2-Oxoglutarate + CoA (R01197, EC 1.2.7.11, 1.2.7.3). Catalysed by 2-oxoglutarate/2-oxoacid ferredoxin oxidoreductase subunit alpha: LT972_10435; 2-oxoglutarate/2-oxoacid ferredoxin oxidoreductase subunit beta: LT972_10440.
(7) Succinyl-CoA <=> Succinate. ATP + Succinate + CoA <=> ADP + Orthophosphate + Succinyl-CoA (R00405, EC 6.2.1.5). Catalysed by succinyl-CoA synthetase alpha subunit: sucD (LT972_03590); succinyl-CoA synthetase beta subunit: sucC (LT972_03595).
(8) Succinate <=> Fumarate. Quinone + Succinate <=> Hydroquinone + Fumarate (R02164, EC 1.3.5.1). Catalysed by succinate dehydrogenase flavoprotein subunit: LT972_05755; succinate dehydrogenase iron-sulfur subunit: LT972_05760; succinate dehydrogenase cytochrome b subunit: sdhC (LT972_05770); succinate dehydrogenase membrane anchor subunit: LT972_05765.
(9) Fumarate <=> (S)-Malate. (S)-Malate <=> Fumarate + H2O (R01082, EC 4.2.1.2). Catalysed by fumarate hydratase, class II: LT972_06225.
(10) (S)-Malate <=> Oxaloacetate. (S)-Malate + NAD+ <=> Oxaloacetate + NADH + H+ (R00342, EC 1.1.1.37). Catalysed by malate dehydrogenase: mdh (LT972_14560).

## Valine/isoleucine biosynthesis, pyruvate => valine / 2-oxobutanoate => isoleucine (module M00019, complete in this genome)
(1) Pyruvate <=> (S)-2-Acetolactate. (S)-2-Acetolactate + CO2 <=> 2 Pyruvate (R00226, EC 2.2.1.6). Catalysed by acetolactate synthase I/II/III large subunit: ilvB (LT972_02530); acetolactate synthase I/III small subunit: ilvN (LT972_02525).
(2) (S)-2-Acetolactate <=> 3-Hydroxy-3-methyl-2-oxobutanoic acid (R05071, EC 1.1.1.86). Catalysed by ketol-acid reductoisomerase: ilvC (LT972_02520).
(3) 3-Hydroxy-3-methyl-2-oxobutanoic acid => (R)-2,3-Dihydroxy-3-methylbutanoate. (R)-2,3-Dihydroxy-3-methylbutanoate + NADP+ <=> 3-Hydroxy-3-methyl-2-oxobutanoic acid + NADPH + H+ (R04440, EC 1.1.1.86). Catalysed by ketol-acid reductoisomerase: ilvC.
* Alternative to steps 2-3: (S)-2-Acetolactate => (R)-2,3-Dihydroxy-3-methylbutanoate. (R)-2,3-Dihydroxy-3-methylbutanoate + NADP+ <=> (S)-2-Acetolactate + NADPH + H+ (R04439, EC 1.1.1.86). Catalysed by ketol-acid reductoisomerase: ilvC.
(4) (R)-2,3-Dihydroxy-3-methylbutanoate <=> 3-Methyl-2-oxobutanoic acid. (R)-2,3-Dihydroxy-3-methylbutanoate <=> 3-Methyl-2-oxobutanoic acid + H2O (R04441, EC 4.2.1.9). Catalysed by dihydroxy-acid dehydratase: ilvD (LT972_02810).
(5) 3-Methyl-2-oxobutanoic acid <=> L-Valine. L-Valine + 2-Oxoglutarate <=> 3-Methyl-2-oxobutanoic acid + L-Glutamate (R01214, EC 2.6.1.42). Catalysed by branched-chain amino acid aminotransferase: LT972_00855, LT972_10875.
(6) New starting compound: 2-Oxobutanoate <=> (S)-2-Aceto-2-hydroxybutanoate. Pyruvate + 2-Oxobutanoate <=> (S)-2-Aceto-2-hydroxybutanoate + CO2 (R08648, EC 2.2.1.6). Catalysed by acetolactate synthase I/II/III large subunit: ilvB; acetolactate synthase I/III small subunit: ilvN.
(7) (S)-2-Aceto-2-hydroxybutanoate <=> (R)-3-Hydroxy-3-methyl-2-oxopentanoate (R05069, EC 1.1.1.86). Catalysed by ketol-acid reductoisomerase: ilvC.
(8) (R)-3-Hydroxy-3-methyl-2-oxopentanoate => (R)-2,3-Dihydroxy-3-methylpentanoate. (R)-2,3-Dihydroxy-3-methylpentanoate + NADP+ <=> (R)-3-Hydroxy-3-methyl-2-oxopentanoate + NADPH + H+ (R05068, EC 1.1.1.86). Catalysed by ketol-acid reductoisomerase: ilvC.
(9) (R)-2,3-Dihydroxy-3-methylpentanoate <=> (S)-3-Methyl-2-oxopentanoic acid. (R)-2,3-Dihydroxy-3-methylpentanoate <=> (S)-3-Methyl-2-oxopentanoic acid + H2O (R05070, EC 4.2.1.9). Catalysed by dihydroxy-acid dehydratase: ilvD.
(10) (S)-3-Methyl-2-oxopentanoic acid <=> L-Isoleucine. L-Isoleucine + 2-Oxoglutarate <=> (S)-3-Methyl-2-oxopentanoic acid + L-Glutamate (R02199, EC 2.6.1.42). Catalysed by branched-chain amino acid aminotransferase: LT972_00855, LT972_10875.

## De novo purine biosynthesis, PRPP + glutamine => IMP (module M00048, complete in this genome)
(1) 5-Phospho-alpha-D-ribose 1-diphosphate + L-Glutamine <=> 5-Phosphoribosylamine. 5-Phosphoribosylamine + Diphosphate + L-Glutamate <=> L-Glutamine + 5-Phospho-alpha-D-ribose 1-diphosphate + H2O (R01072, EC 2.4.2.14). Catalysed by amidophosphoribosyltransferase: purF (LT972_04060).
(2) 5-Phosphoribosylamine <=> 5'-Phosphoribosylglycinamide. ATP + 5-Phosphoribosylamine + Glycine <=> ADP + Orthophosphate + 5'-Phosphoribosylglycinamide (R04144, EC 6.3.4.13). Catalysed by phosphoribosylamine---glycine ligase: purD (LT972_05740), LT972_09835.
(3) 5'-Phosphoribosylglycinamide <=> 5'-Phosphoribosyl-N-formylglycinamide. 10-Formyltetrahydrofolate + 5'-Phosphoribosylglycinamide <=> Tetrahydrofolate + 5'-Phosphoribosyl-N-formylglycinamide (R04325, EC 2.1.2.2). Catalysed by phosphoribosylglycinamide/phosphoribosylaminoimidazolecarboxamide formyltransferase: purH (LT972_10570).
(4) 5'-Phosphoribosyl-N-formylglycinamide <=> 2-(Formamido)-N1-(5'-phosphoribosyl)acetamidine. ATP + 5'-Phosphoribosyl-N-formylglycinamide + L-Glutamine + H2O <=> ADP + Orthophosphate + 2-(Formamido)-N1-(5'-phosphoribosyl)acetamidine + L-Glutamate (R04463, EC 6.3.5.3). Catalysed by phosphoribosylformylglycinamidine synthase subunit PurS: purS (LT972_01665); phosphoribosylformylglycinamidine synthase subunit PurQ / glutaminase: purQ (LT972_01670); phosphoribosylformylglycinamidine synthase subunit PurL: purL (LT972_07925).
(5) 2-(Formamido)-N1-(5'-phosphoribosyl)acetamidine <=> Aminoimidazole ribotide. ATP + 2-(Formamido)-N1-(5'-phosphoribosyl)acetamidine <=> ADP + Orthophosphate + Aminoimidazole ribotide (R04208, EC 6.3.3.1). Catalysed by phosphoribosylformylglycinamidine cyclo-ligase: purM (LT972_07995).
(6) Aminoimidazole ribotide <=> 5-Carboxyamino-1-(5-phospho-D-ribosyl)imidazole. ATP + Aminoimidazole ribotide + HCO3- <=> ADP + Orthophosphate + 5-Carboxyamino-1-(5-phospho-D-ribosyl)imidazole (R07404, EC 6.3.4.18). Catalysed by 5-(carboxyamino)imidazole ribonucleotide synthase: LT972_09450.
(7) 5-Carboxyamino-1-(5-phospho-D-ribosyl)imidazole <=> 1-(5-Phospho-D-ribosyl)-5-amino-4-imidazolecarboxylate (R07405, EC 5.4.99.18). Catalysed by 5-(carboxyamino)imidazole ribonucleotide mutase: purE (LT972_09445).
(8) 1-(5-Phospho-D-ribosyl)-5-amino-4-imidazolecarboxylate <=> 1-(5'-Phosphoribosyl)-5-amino-4-(N-succinocarboxamide)-imidazole. ATP + 1-(5-Phospho-D-ribosyl)-5-amino-4-imidazolecarboxylate + L-Aspartate <=> ADP + Orthophosphate + 1-(5'-Phosphoribosyl)-5-amino-4-(N-succinocarboxamide)-imidazole (R04591, EC 6.3.2.6). Catalysed by phosphoribosylaminoimidazole-succinocarboxamide synthase: LT972_01710.
(9) 1-(5'-Phosphoribosyl)-5-amino-4-(N-succinocarboxamide)-imidazole <=> 1-(5'-Phosphoribosyl)-5-amino-4-imidazolecarboxamide. 1-(5'-Phosphoribosyl)-5-amino-4-(N-succinocarboxamide)-imidazole <=> Fumarate + 1-(5'-Phosphoribosyl)-5-amino-4-imidazolecarboxamide (R04559, EC 4.3.2.2). Catalysed by adenylosuccinate lyase: purB (LT972_10575).
(10) 1-(5'-Phosphoribosyl)-5-amino-4-imidazolecarboxamide <=> 1-(5'-Phosphoribosyl)-5-formamido-4-imidazolecarboxamide. 10-Formyltetrahydrofolate + 1-(5'-Phosphoribosyl)-5-amino-4-imidazolecarboxamide <=> Tetrahydrofolate + 1-(5'-Phosphoribosyl)-5-formamido-4-imidazolecarboxamide (R04560, EC 2.1.2.3). Catalysed by phosphoribosylglycinamide/phosphoribosylaminoimidazolecarboxamide formyltransferase: purH.
(11) 1-(5'-Phosphoribosyl)-5-formamido-4-imidazolecarboxamide <=> IMP. IMP + H2O <=> 1-(5'-Phosphoribosyl)-5-formamido-4-imidazolecarboxamide (R01127, EC 3.5.4.10). Catalysed by IMP cyclohydrolase: LT972_14090.

## Deoxyribonucleotide biosynthesis, ADP/GDP/CDP/UDP => dATP/dGTP/dCTP/dUTP (module M00053, complete in this genome)
(1) ADP <=> dADP. dADP + Thioredoxin disulfide + H2O <=> Thioredoxin + ADP (R02017, EC 1.17.4.1). Catalysed by ribonucleoside-diphosphate reductase alpha chain: LT972_03265, LT972_14030; ribonucleoside-diphosphate reductase beta chain: LT972_14035.
(2) dADP <=> dATP. ATP + dADP <=> ADP + dATP (R01137, EC 2.7.4.6). Catalysed by nucleoside-diphosphate kinase: ndk (LT972_04580).
(3) New starting compound: GDP <=> dGDP. dGDP + Thioredoxin disulfide + H2O <=> GDP + Thioredoxin (R02019, EC 1.17.4.1). Catalysed by ribonucleoside-diphosphate reductase alpha chain: LT972_03265, LT972_14030; ribonucleoside-diphosphate reductase beta chain: LT972_14035.
(4) dGDP <=> dGTP. ATP + dGDP <=> ADP + dGTP (R01857, EC 2.7.4.6). Catalysed by nucleoside-diphosphate kinase: ndk.
(5) New starting compound: CDP <=> dCDP. dCDP + Thioredoxin disulfide + H2O <=> Thioredoxin + CDP (R02024, EC 1.17.4.1). Catalysed by ribonucleoside-diphosphate reductase alpha chain: LT972_03265, LT972_14030; ribonucleoside-diphosphate reductase beta chain: LT972_14035.
(6) dCDP <=> dCTP. ATP + dCDP <=> ADP + dCTP (R02326, EC 2.7.4.6). Catalysed by nucleoside-diphosphate kinase: ndk.
(7) New starting compound: UDP <=> dUDP. dUDP + Thioredoxin disulfide + H2O <=> Thioredoxin + UDP (R02018, EC 1.17.4.1). Catalysed by ribonucleoside-diphosphate reductase alpha chain: LT972_03265, LT972_14030; ribonucleoside-diphosphate reductase beta chain: LT972_14035.
(8) dUDP <=> dUTP. ATP + dUDP <=> ADP + dUTP (R02331, EC 2.7.4.6). Catalysed by nucleoside-diphosphate kinase: ndk.

## Coenzyme A biosynthesis, archaea, 2-oxoisovalerate => 4-phosphopantoate => CoA (module M00914, complete in this genome)
(1) 3-Methyl-2-oxobutanoic acid <=> 2-Dehydropantoate. 5,10-Methylenetetrahydrofolate + 3-Methyl-2-oxobutanoic acid + H2O <=> Tetrahydrofolate + 2-Dehydropantoate (R01226, EC 2.1.2.11). Catalysed by 3-methyl-2-oxobutanoate hydroxymethyltransferase: panB (LT972_03980).
(2) 2-Dehydropantoate <=> (R)-Pantoate. (R)-Pantoate + NADP+ <=> 2-Dehydropantoate + NADPH + H+ (R02472, EC 1.1.1.169). Catalysed by 2-dehydropantoate 2-reductase: LT972_08740.
(3) (R)-Pantoate <=> (R)-4-Phosphopantoate. ATP + (R)-Pantoate <=> ADP + (R)-4-Phosphopantoate (R09378, EC 2.7.1.169). Catalysed by pantoate kinase: LT972_11565.
(4) (R)-4-Phosphopantoate <=> D-4'-Phosphopantothenate. ATP + (R)-4-Phosphopantoate + beta-Alanine <=> AMP + Diphosphate + D-4'-Phosphopantothenate (R09379, EC 6.3.2.36). Catalysed by 4-phosphopantoate---beta-alanine ligase: LT972_11570.
(5) D-4'-Phosphopantothenate <=> (R)-4'-Phosphopantothenoyl-L-cysteine. CTP + D-4'-Phosphopantothenate + L-Cysteine <=> CMP + Diphosphate + (R)-4'-Phosphopantothenoyl-L-cysteine (R04231, EC 6.3.2.5). Catalysed by phosphopantothenoylcysteine decarboxylase / phosphopantothenate---cysteine ligase: coaBC (LT972_09955).
(6) (R)-4'-Phosphopantothenoyl-L-cysteine <=> Pantetheine 4'-phosphate. (R)-4'-Phosphopantothenoyl-L-cysteine <=> Pantetheine 4'-phosphate + CO2 (R03269, EC 4.1.1.36). Catalysed by phosphopantothenoylcysteine decarboxylase / phosphopantothenate---cysteine ligase: coaBC.
(7) Pantetheine 4'-phosphate <=> Dephospho-CoA. ATP + Pantetheine 4'-phosphate <=> Diphosphate + Dephospho-CoA (R03035, EC 2.7.7.3). Catalysed by pantetheine-phosphate adenylyltransferase: LT972_04480.
(8) Dephospho-CoA <=> CoA. GTP + Dephospho-CoA <=> GDP + CoA (R12608, EC 2.7.1.237). Catalysed by GTP-dependent dephospho-CoA kinase: LT972_01210.

## Glyoxylate cycle (module M00012, complete in this genome)
(1) Acetyl-CoA + Oxaloacetate <=> Citrate. Reaction R00351 (LT972_00965, LT972_04220), as in step 1 of module M00009.
(2) Citrate <=> cis-Aconitate. Reaction R01325 (LT972_13035), as in step 2 of module M00009.
(3) cis-Aconitate <=> Isocitrate. Reaction R01900 (LT972_13035), as in step 2 of module M00009.
(4) Isocitrate <=> Glyoxylate. Isocitrate <=> Succinate + Glyoxylate (R00479, EC 4.1.3.1). Catalysed by isocitrate/methylisocitrate lyase: aceA (LT972_01035).
(5) Acetyl-CoA + Glyoxylate <=> (S)-Malate. L-Malyl-CoA <=> Acetyl-CoA + Glyoxylate (R00473, EC 4.1.3.24). Catalysed by bifunctional (S)-malyl-CoA lyase/thioesterase: LT972_01030. Then: L-Malyl-CoA + H2O <=> (S)-Malate + CoA (R10612, EC 3.1.2.30). Catalysed by bifunctional (S)-malyl-CoA lyase/thioesterase: LT972_01030.
(6) (S)-Malate <=> Oxaloacetate. Reaction R00342 (mdh), as in step 10 of module M00009.

## Glycolysis, core module involving three-carbon compounds (module M00002, complete in this genome)
(1) Glycerone phosphate <=> D-Glyceraldehyde 3-phosphate. D-Glyceraldehyde 3-phosphate <=> Glycerone phosphate (R01015, EC 5.3.1.1). Catalysed by triosephosphate isomerase (TIM): tpiA (LT972_07110).
(2) D-Glyceraldehyde 3-phosphate <=> 3-Phospho-D-glyceroyl phosphate. D-Glyceraldehyde 3-phosphate + Orthophosphate + NAD+ <=> 3-Phospho-D-glyceroyl phosphate + NADH + H+ (R01061, EC 1.2.1.59). Catalysed by glyceraldehyde-3-phosphate dehydrogenase (NAD(P)+) (phosphorylating): LT972_12455. Alternatively: D-Glyceraldehyde 3-phosphate + Orthophosphate + NADP+ <=> 3-Phospho-D-glyceroyl phosphate + NADPH + H+ (R01063, EC 1.2.1.59). Catalysed by glyceraldehyde-3-phosphate dehydrogenase (NAD(P)+) (phosphorylating): LT972_12455.
(3) 3-Phospho-D-glyceroyl phosphate <=> 3-Phospho-D-glycerate. ATP + 3-Phospho-D-glycerate <=> ADP + 3-Phospho-D-glyceroyl phosphate (R01512, EC 2.7.2.3). Catalysed by phosphoglycerate kinase: pgk (LT972_05320).
(4) 3-Phospho-D-glycerate <=> 2-Phospho-D-glycerate. 2-Phospho-D-glycerate <=> 3-Phospho-D-glycerate (R01518, EC 5.4.2.12). Catalysed by 2,3-bisphosphoglycerate-independent phosphoglycerate mutase: gpmI (LT972_01955).
(5) 2-Phospho-D-glycerate <=> Phosphoenolpyruvate. 2-Phospho-D-glycerate <=> Phosphoenolpyruvate + H2O (R00658, EC 4.2.1.11). Catalysed by enolase 1/2/3: eno (LT972_04650).
(6) Phosphoenolpyruvate <=> Pyruvate. ATP + Pyruvate <=> ADP + Phosphoenolpyruvate (R00200, EC 2.7.1.40). Catalysed by pyruvate kinase: pyk (LT972_11170).

## C5 isoprenoid biosynthesis, mevalonate pathway, archaea (module M00849, complete in this genome)
(1) Acetyl-CoA <=> Acetoacetyl-CoA. 2 Acetyl-CoA <=> CoA + Acetoacetyl-CoA (R00238, EC 2.3.1.16, 2.3.1.9). Catalysed by acetyl-CoA C-acetyltransferase: LT972_04880, LT972_07730, LT972_08930, LT972_09240; acetyl-CoA acyltransferase: LT972_01155.
(2) Acetoacetyl-CoA + Acetyl-CoA <=> (S)-3-Hydroxy-3-methylglutaryl-CoA. (S)-3-Hydroxy-3-methylglutaryl-CoA + CoA <=> Acetyl-CoA + H2O + Acetoacetyl-CoA (R01978, EC 2.3.3.10). Catalysed by hydroxymethylglutaryl-CoA synthase: LT972_03475, LT972_08935.
(3) (S)-3-Hydroxy-3-methylglutaryl-CoA <=> (R)-Mevalonate. (R)-Mevalonate + CoA + 2 NADP+ <=> (S)-3-Hydroxy-3-methylglutaryl-CoA + 2 NADPH + 2 H+ (R02082, EC 1.1.1.34). Catalysed by hydroxymethylglutaryl-CoA reductase (NADPH): hmgA (LT972_02025).
(4) (R)-Mevalonate <=> (R)-5-Phosphomevalonate. ATP + (R)-Mevalonate <=> ADP + (R)-5-Phosphomevalonate (R02245, EC 2.7.1.36). Catalysed by mevalonate kinase: mvk (LT972_04635).
(5) (R)-5-Phosphomevalonate <=> trans-Anhydromevalonate 5-phosphate. Reaction R12894. No gene is listed for this step.
(6) trans-Anhydromevalonate 5-phosphate <=> Isopentenyl phosphate. Reaction R12895. No gene is listed for this step.
* Alternative to steps 5-6: (R)-5-Phosphomevalonate <=> Isopentenyl phosphate. (R)-5-Phosphomevalonate + ATP <=> Isopentenyl phosphate + ADP + Orthophosphate + CO2 (R10561, EC 4.1.1.99). Catalysed by phosphomevalonate decarboxylase: mvaD (LT972_09845).
(7) From the product of step 3: (R)-Mevalonate <=> (R)-Mevalonate 3-phosphate. Reaction R10779. No gene is listed for this step.
(8) (R)-Mevalonate 3-phosphate <=> (R)-Mevalonate 3,5-bisphosphate. Reaction R10780. No gene is listed for this step.
(9) (R)-Mevalonate 3,5-bisphosphate <=> Isopentenyl phosphate. Reaction R10781. No gene is listed for this step.
(10) Isopentenyl phosphate <=> Isopentenyl diphosphate. ATP + Isopentenyl phosphate <=> ADP + Isopentenyl diphosphate (R10093, EC 2.7.4.26). Catalysed by isopentenyl phosphate kinase: LT972_04630.
(11) Isopentenyl diphosphate <=> Dimethylallyl diphosphate (R01123, EC 5.3.3.2). Catalysed by isopentenyl-diphosphate Delta-isomerase: LT972_02355.

## Pentose bisphosphate pathway (nucleoside degradation), archaea, nucleoside/NMP => 3-PGA/glycerone phosphate (module M00968, complete in this genome)
(1) Uridine <=> alpha-D-Ribose 1-phosphate. Uridine + Orthophosphate <=> Uracil + alpha-D-Ribose 1-phosphate (R01876, EC 2.4.2.3). Catalysed by uridine phosphorylase: LT972_08095.
(2) New starting compound: Guanosine <=> alpha-D-Ribose 1-phosphate. Guanosine + Orthophosphate <=> Guanine + alpha-D-Ribose 1-phosphate (R02147, EC 2.4.2.15). Catalysed by guanosine phosphorylase: LT972_02155.
(3) alpha-D-Ribose 1-phosphate <=> D-Ribose 1,5-bisphosphate. alpha-D-Ribose 1-phosphate + ATP <=> D-Ribose 1,5-bisphosphate + ADP (R13089, EC 2.7.1.239). Catalysed by alpha-D-ribose-1-phosphate 5-kinase (ATP): LT972_02140.
(4) New starting compound: AMP <=> D-Ribose 1,5-bisphosphate. Reaction R10836. No gene is listed for this step.
(5) New starting compound: CMP <=> D-Ribose 1,5-bisphosphate. Reaction R10837. No gene is listed for this step.
(6) New starting compound: UMP <=> D-Ribose 1,5-bisphosphate. Reaction R10838. No gene is listed for this step.
(7) D-Ribose 1,5-bisphosphate <=> D-Ribulose 1,5-bisphosphate (R10555, EC 5.3.1.29). Catalysed by ribose 1,5-bisphosphate isomerase: LT972_02130.
(8) D-Ribulose 1,5-bisphosphate <=> 3-Phospho-D-glycerate. D-Ribulose 1,5-bisphosphate + Oxygen <=> 3-Phospho-D-glycerate + 2-Phosphoglycolate (R03140, EC 4.1.1.39). Catalysed by ribulose-bisphosphate carboxylase large chain: rbcL (LT972_09175).
(9) From the product of step 7: D-Ribulose 1,5-bisphosphate <=> D-Ribulose 1-phosphate. D-Ribulose 1,5-bisphosphate + H2O <=> D-Ribulose 1-phosphate + Orthophosphate (R13090, EC 3.1.3.109). Catalysed by ribulose-1,5-bisphosphate 5-phosphatase: LT972_08990.
(10) D-Ribulose 1-phosphate <=> Glycerone phosphate. D-Ribulose 1-phosphate <=> Glycerone phosphate + Glycolaldehyde (R12696, EC 4.1.2.-). Catalysed by ribulose 1-phosphate aldolase: LT972_08995.

## Tryptophan biosynthesis, chorismate => tryptophan (module M00023, complete in this genome)
(1) Chorismate <=> Anthranilate. Chorismate + Ammonia <=> Anthranilate + Pyruvate + H2O (R00985, EC 4.1.3.27). Catalysed by anthranilate synthase component I: trpE (LT972_03250), pabB (LT972_10885); anthranilate synthase component II: LT972_03255, LT972_10880. Alternatively: Chorismate + L-Glutamine <=> Anthranilate + Pyruvate + L-Glutamate (R00986, EC 4.1.3.27). Catalysed by anthranilate synthase component I: trpE, pabB; anthranilate synthase component II: LT972_03255, LT972_10880.
(2) Anthranilate <=> N-(5-Phospho-D-ribosyl)anthranilate. N-(5-Phospho-D-ribosyl)anthranilate + Diphosphate <=> Anthranilate + 5-Phospho-alpha-D-ribose 1-diphosphate (R01073, EC 2.4.2.18). Catalysed by anthranilate phosphoribosyltransferase: LT972_01845, trpD (LT972_03240).
(3) N-(5-Phospho-D-ribosyl)anthranilate <=> 1-(2-Carboxyphenylamino)-1-deoxy-D-ribulose 5-phosphate (R03509, EC 5.3.1.24). Catalysed by phosphoribosylanthranilate isomerase: LT972_03245.
(4) 1-(2-Carboxyphenylamino)-1-deoxy-D-ribulose 5-phosphate <=> Indoleglycerol phosphate. 1-(2-Carboxyphenylamino)-1-deoxy-D-ribulose 5-phosphate <=> Indoleglycerol phosphate + CO2 + H2O (R03508, EC 4.1.1.48). Catalysed by indole-3-glycerol phosphate synthase: LT972_11260.
(5) Indoleglycerol phosphate <=> L-Tryptophan. L-Serine + Indoleglycerol phosphate <=> L-Tryptophan + D-Glyceraldehyde 3-phosphate + H2O (R02722, EC 4.2.1.20). Catalysed by tryptophan synthase alpha chain: trpA (LT972_11250); tryptophan synthase beta chain: trpB (LT972_11255).

## De novo pyrimidine biosynthesis, glutamine (+ PRPP) => UMP (module M00051, complete in this genome)
(1) L-Glutamine <=> Carbamoyl phosphate. 2 ATP + L-Glutamine + HCO3- + H2O <=> 2 ADP + Orthophosphate + L-Glutamate + Carbamoyl phosphate (R00575, EC 6.3.5.5). Catalysed by carbamoyl-phosphate synthase large subunit: carB (LT972_02395); carbamoyl-phosphate synthase small subunit: carA (LT972_02365).
(2) Carbamoyl phosphate <=> N-Carbamoyl-L-aspartate. Carbamoyl phosphate + L-Aspartate <=> Orthophosphate + N-Carbamoyl-L-aspartate (R01397, EC 2.1.3.2). Catalysed by aspartate carbamoyltransferase catalytic subunit: pyrB (LT972_05680); aspartate carbamoyltransferase regulatory subunit: pyrI (LT972_05675).
(3) N-Carbamoyl-L-aspartate <=> (S)-Dihydroorotate. (S)-Dihydroorotate + H2O <=> N-Carbamoyl-L-aspartate (R01993, EC 3.5.2.3). Catalysed by dihydroorotase: LT972_13195.
(4) (S)-Dihydroorotate <=> Orotate. (S)-Dihydroorotate + Quinone <=> Orotate + Hydroquinone (R01868, EC 1.3.5.2). Catalysed by dihydroorotate dehydrogenase: LT972_13385.
(5) Orotate + 5-Phospho-alpha-D-ribose 1-diphosphate <=> Orotidine 5'-phosphate. Orotidine 5'-phosphate + Diphosphate <=> Orotate + 5-Phospho-alpha-D-ribose 1-diphosphate (R01870, EC 2.4.2.10). Catalysed by orotate phosphoribosyltransferase: pyrE (LT972_00890).
(6) Orotidine 5'-phosphate <=> UMP. Orotidine 5'-phosphate <=> UMP + CO2 (R00965, EC 4.1.1.23). Catalysed by orotidine-5'-phosphate decarboxylase: pyrF (LT972_03170).

## Threonine biosynthesis, aspartate => homoserine => threonine (module M00018, complete in this genome)
(1) L-Aspartate <=> 4-Phospho-L-aspartate. ATP + L-Aspartate <=> ADP + 4-Phospho-L-aspartate (R00480, EC 2.7.2.4). Catalysed by aspartate kinase: LT972_14075.
(2) 4-Phospho-L-aspartate <=> L-Aspartate 4-semialdehyde. L-Aspartate 4-semialdehyde + Orthophosphate + NADP+ <=> 4-Phospho-L-aspartate + NADPH + H+ (R02291, EC 1.2.1.11). Catalysed by aspartate-semialdehyde dehydrogenase: asd (LT972_03720).
(3) L-Aspartate 4-semialdehyde <=> L-Homoserine. L-Homoserine + NAD+ <=> L-Aspartate 4-semialdehyde + NADH + H+ (R01773, EC 1.1.1.3). Catalysed by homoserine dehydrogenase: LT972_12590. Alternatively: L-Homoserine + NADP+ <=> L-Aspartate 4-semialdehyde + NADPH + H+ (R01775, EC 1.1.1.3). Catalysed by homoserine dehydrogenase: LT972_12590.
(4) L-Homoserine <=> O-Phospho-L-homoserine. ATP + L-Homoserine <=> ADP + O-Phospho-L-homoserine (R01771, EC 2.7.1.39). Catalysed by homoserine kinase: LT972_02495.
(5) O-Phospho-L-homoserine <=> L-Threonine. O-Phospho-L-homoserine + H2O <=> L-Threonine + Orthophosphate (R01466, EC 4.2.3.1). Catalysed by threonine synthase: LT972_00940, LT972_10080, thrC (LT972_14145).

## F420 biosynthesis, archaea (module M00378, complete in this genome)
(1) 5-Amino-6-(1-D-ribitylamino)uracil <=> 5-Amino-5-(4-hydroxybenzyl)-6-(D-ribitylimino)-5,6-dihydrouracil. 5-Amino-6-(1-D-ribitylamino)uracil + L-Tyrosine + S-Adenosyl-L-methionine <=> 5-Amino-5-(4-hydroxybenzyl)-6-(D-ribitylimino)-5,6-dihydrouracil + Iminoglycine + L-Methionine + 5'-Deoxyadenosine (R12161, EC 2.5.1.147). Catalysed by 5-amino-6-(D-ribitylamino)uracil---L-tyrosine 4-hydroxyphenyl transferase: cofH (LT972_01715).
(2) 5-Amino-5-(4-hydroxybenzyl)-6-(D-ribitylimino)-5,6-dihydrouracil <=> 7,8-Didemethyl-8-hydroxy-5-deazariboflavin. 5-Amino-5-(4-hydroxybenzyl)-6-(D-ribitylimino)-5,6-dihydrouracil + S-Adenosyl-L-methionine <=> 7,8-Didemethyl-8-hydroxy-5-deazariboflavin + Ammonia + L-Methionine + 5'-Deoxyadenosine (R12162, EC 4.3.1.32). Catalysed by 7,8-didemethyl-8-hydroxy-5-deazariboflavin synthase: cofG (LT972_01725).
(3) New starting compound: (2S)-2-Phospholactate <=> (2S)-Lactyl-2-diphospho-5'-guanosine. (2S)-2-Phospholactate + GTP <=> (2S)-Lactyl-2-diphospho-5'-guanosine + Diphosphate (R09397, EC 2.7.7.68). Catalysed by 2-phospho-L-lactate/phosphoenolpyruvate guanylyltransferase: cofC (LT972_01735).
(4) (2S)-Lactyl-2-diphospho-5'-guanosine + 7,8-Didemethyl-8-hydroxy-5-deazariboflavin <=> Coenzyme F420-0. 7,8-Didemethyl-8-hydroxy-5-deazariboflavin + (2S)-Lactyl-2-diphospho-5'-guanosine <=> Coenzyme F420-0 + GMP (R09398, EC 2.7.8.28). Catalysed by LPPG:FO 2-phospho-L-lactate transferase: cofD (LT972_03675).
(5) Coenzyme F420-0 <=> Coenzyme F420-1. Coenzyme F420-0 + GTP + L-Glutamate <=> Coenzyme F420-1 + GDP + Orthophosphate (R09399, EC 6.3.2.31). Catalysed by coenzyme F420-0:L-glutamate ligase / coenzyme F420-1:gamma-L-glutamate ligase: LT972_12965.
(6) Coenzyme F420-1 <=> Coenzyme F420. Coenzyme F420-1 + GTP + L-Glutamate <=> Coenzyme F420 + GDP + Orthophosphate (R09400, EC 6.3.2.34). Catalysed by coenzyme F420-0:L-glutamate ligase / coenzyme F420-1:gamma-L-glutamate ligase: LT972_12965.

## Pyrimidine deoxyribonucleotide biosynthesis, UDP => dTTP (module M00938, complete in this genome)
(1) UDP <=> dUDP. Reaction R02018 (LT972_03265, LT972_14030, LT972_14035), as in step 7 of module M00053.
(2) dUDP <=> dUTP. Reaction R02331 (ndk), as in step 8 of module M00053.
(3) dUTP <=> dUMP. dUTP + H2O <=> dUMP + Diphosphate (R02100, EC 3.6.1.23). Catalysed by dUTP diphosphatase: LT972_13045.
(4) dUMP <=> dTMP. 5,10-Methylenetetrahydrofolate + dUMP + NADPH + H+ <=> Tetrahydrofolate + dTMP + NADP+ (R06613, EC 2.1.1.148). Catalysed by thymidylate synthase (FAD): thyX (LT972_06095).
(5) dTMP <=> dTDP. ATP + dTMP <=> ADP + dTDP (R02094, EC 2.7.4.9). Catalysed by dTMP kinase: tmk (LT972_01760).
(6) dTDP <=> dTTP. ATP + dTDP <=> ADP + dTTP (R02093, EC 2.7.4.6). Catalysed by nucleoside-diphosphate kinase: ndk.

## Bacterioruberin biosynthesis, archaea, lycopene => bacterioruberin (module M01041, complete in this genome)
(1) Lycopene <=> Dihydroisopentenyldehydrorhodopin. Dimethylallyl diphosphate + Lycopene + H2O <=> Dihydroisopentenyldehydrorhodopin + Diphosphate (R12285, EC 2.5.1.150). Catalysed by lycopene elongase/hydratase (dihydrobisanhydrobacterioruberin-forming): LT972_03120.
(2) Dihydroisopentenyldehydrorhodopin <=> Isopentenyldehydrorhodopin. Dihydroisopentenyldehydrorhodopin + Acceptor <=> Isopentenyldehydrorhodopin + Reduced acceptor (R12708, EC 1.3.99.37). Catalysed by 1-hydroxy-2-isopentenylcarotenoid 3,4-desaturase: crtI (LT972_03115).
(3) Isopentenyldehydrorhodopin <=> Dihydrobisanhydrobacterioruberin. Dimethylallyl diphosphate + Isopentenyldehydrorhodopin + H2O <=> Dihydrobisanhydrobacterioruberin + Diphosphate (R12286, EC 2.5.1.150). Catalysed by lycopene elongase/hydratase (dihydrobisanhydrobacterioruberin-forming): LT972_03120.
(4) Dihydrobisanhydrobacterioruberin <=> Bisanhydrobacterioruberin. Dihydrobisanhydrobacterioruberin + Acceptor <=> Bisanhydrobacterioruberin + Reduced acceptor (R12709, EC 1.3.99.37). Catalysed by 1-hydroxy-2-isopentenylcarotenoid 3,4-desaturase: crtI.
(5) Bisanhydrobacterioruberin <=> Monoanhydrobacterioruberin. Monoanhydrobacterioruberin <=> Bisanhydrobacterioruberin + H2O (R12712, EC 4.2.1.161). Catalysed by bisanhydrobacterioruberin hydratase: LT972_03125.
(6) Monoanhydrobacterioruberin <=> Bacterioruberin. Bacterioruberin <=> Monoanhydrobacterioruberin + H2O (R12711, EC 4.2.1.161). Catalysed by bisanhydrobacterioruberin hydratase: LT972_03125.

## Pyrimidine ribonucleotide biosynthesis, UMP => UDP/UTP,CDP/CTP (module M00052, complete in this genome)
(1) UMP <=> UDP. ATP + UMP <=> ADP + UDP (R00158, EC 2.7.4.22). Catalysed by uridylate kinase: pyrH (LT972_01365).
(2) UDP <=> UTP. ATP + UDP <=> ADP + UTP (R00156, EC 2.7.4.6). Catalysed by nucleoside-diphosphate kinase: ndk.
(3) UTP <=> CTP. ATP + UTP + Ammonia <=> ADP + Orthophosphate + CTP (R00571, EC 6.3.4.2). Catalysed by CTP synthase: LT972_02290. Alternatively: ATP + UTP + L-Glutamine + H2O <=> ADP + Orthophosphate + CTP + L-Glutamate (R00573, EC 6.3.4.2). Catalysed by CTP synthase: LT972_02290.
(4) CTP <=> CDP. ATP + CDP <=> ADP + CTP (R00570, EC 2.7.4.6). Catalysed by nucleoside-diphosphate kinase: ndk.

## Ornithine biosynthesis, mediated by LysW, glutamate => ornithine (module M00763, complete in this genome)
(1) L-Glutamate <=> LysW-L-glutamate. L-Glutamate + alpha-Aminoadipate carrier protein LysW + ATP <=> LysW-L-glutamate + ADP + Orthophosphate (R10929, EC 6.3.2.60). Catalysed by glutamate---[amino group carrier protein] ligase: lysX (LT972_14180).
(2) LysW-L-glutamate <=> LysW-L-glutamyl 5-phosphate. LysW-L-glutamate + ATP <=> LysW-L-glutamyl 5-phosphate + ADP (R10930, EC 2.7.2.19). Catalysed by [amino group carrier protein]-L-2-aminoadipate/L-glutamate 6-kinase: LT972_14170.
(3) LysW-L-glutamyl 5-phosphate <=> LysW-L-glutamate 5-semialdehyde. LysW-L-glutamyl 5-phosphate + NADPH + H+ <=> LysW-L-glutamate 5-semialdehyde + NADP+ + Orthophosphate (R10931, EC 1.2.1.106). Catalysed by [amino group carrier protein]-6-phospho-L-2-aminoadipate/5-phospho-L-glutamate reductase: argC (LT972_14175).
(4) LysW-L-glutamate 5-semialdehyde <=> LysW-L-ornithine. LysW-L-glutamate 5-semialdehyde + L-Glutamate <=> LysW-L-ornithine + 2-Oxoglutarate (R10932, EC 2.6.1.-). Catalysed by [amino-group carrier protein]-gamma-(L-lysyl/L-ornithyl)-L-glutamate aminotransferase: LT972_14165.
(5) LysW-L-ornithine <=> L-Ornithine. LysW-L-ornithine + H2O <=> L-Ornithine + alpha-Aminoadipate carrier protein LysW (R10933, EC 3.5.1.132). Catalysed by [amino group carrier protein]-lysine/ornithine hydrolase: LT972_14160.
